Pathway: Butanoate metabolism - Methylomonas sp. UP202
KEGG pathway meup00650
Organism: Methylomonas sp. UP202 (Prokaryotes > Bacteria > other Gammaproteobacteria > Methylomonas)
Projected from a reference pathway through KEGG orthologs, so not all of it need apply to this organism.
Only part of this genome's gene assignments is listed here.
Class: Metabolism > Carbohydrate metabolism

[Reactions]
* Succinate <=> Fumarate. Quinone + Succinate <=> Hydroquinone + Fumarate (R02164, EC 1.3.5.1). Catalysed by succinate dehydrogenase flavoprotein subunit: sdhA (QC632_09300); succinate dehydrogenase iron-sulfur subunit: QC632_09305; succinate dehydrogenase cytochrome b subunit: sdhC (QC632_09290); succinate dehydrogenase membrane anchor subunit: sdhD (QC632_09295).
* Pyruvate => (S)-2-Acetolactate. (S)-2-Acetolactate + CO2 <=> 2 Pyruvate (R00226, EC 2.2.1.6). Catalysed by acetolactate synthase I/II/III large subunit: QC632_03010, QC632_18090; acetolactate synthase I/III small subunit: ilvN (QC632_18095).
* Pyruvate => Acetyl-CoA. 2 Reduced ferredoxin + Acetyl-CoA + CO2 + 2 H+ <=> 2 Oxidized ferredoxin + Pyruvate + CoA (R01196, EC 1.2.7.1). Catalysed by pyruvate-ferredoxin/flavodoxin oxidoreductase: nifJ (QC632_20055).
* Crotonoyl-CoA => Butanoyl-CoA. Butanoyl-CoA + NAD+ <=> Crotonoyl-CoA + NADH + H+ (R01171, EC 1.3.1.44). Catalysed by enoyl-[acyl-carrier protein] reductase / trans-2-enoyl-CoA reductase (NAD+): QC632_19485.
* Glutaconyl-1-CoA => Crotonoyl-CoA. Glutaconyl-1-CoA <=> Crotonoyl-CoA + CO2 (R03028, EC 1.3.8.6, 7.2.4.5). Catalysed by carboxybiotin decarboxylase: QC632_11990.
